Generated from BioCyc Pathway/Genome Database (eriwitt/SBMLComp): 2-oxoglutarate decarboxylation to succinyl-CoA
Organism: an organism or community that the file does not name
3 reactions and 3 genes.
The model file names no subsystems; reactions are grouped by the subsystem or pathway that their identifiers have in BiGG, VMH, KEGG or MetaCyc, so a group may be only a fragment of its pathway.

1. RXN-7716, EC 1.8.1.4
   a [2-oxoglutarate dehydrogenase E2 protein] N6-dihydrolipoyl-L-lysine + NAD+ -> a [2-oxoglutarate dehydrogenase E2 protein] N6-lipoyl-L-lysine + NADH + H+  (CCO-CYTOSOL)
   Genes: (SFUM_RS18320) or (SFUM_RS18330) or (SFUM_RS13720)

2. 2OXOGLUTDECARB-RXN (_2OXOGLUTDECARB-RXN), EC 1.2.4.2
   2-oxoglutarate + a [2-oxoglutarate dehydrogenase E2 protein] N6-lipoyl-L-lysine + H+ -> a [2-oxoglutarate dehydrogenase E2 protein] N6-S-succinyldihydrolipoyl-L-lysine + CO2  (CCO-CYTOSOL)
   Genes: SFUM_RS18320

3. dihydrolipoamide S-succinyltransferase (RXN0-1147), EC 2.3.1.61
   succinyl-CoA + a [2-oxoglutarate dehydrogenase E2 protein] N6-dihydrolipoyl-L-lysine <-> coenzyme A + a [2-oxoglutarate dehydrogenase E2 protein] N6-S-succinyldihydrolipoyl-L-lysine  (CCO-CYTOSOL)
   Genes: SFUM_RS18320

Genes: SFUM_RS18320, SFUM_RS18330, SFUM_RS13720